One subsystem of AGORA2 Escherichia coli MS 116 1, a genome-scale metabolic model of Escherichia coli MS 116 1, version 2.01: 582 reactions and 110 genes.

1. Demand for ATP, Cytosolic
   ATP + Water => ADP + proton + hydrogenphosphate  (cytosol)
   MetaNetX MNXR892

2. DNA replication
   => DNA replication  (cytosol)
   Genes: (WP_000918827.1 or HMPREF9541_RS05170) and HMPREF9541_RS04940 and HMPREF9541_RS17480 and HMPREF9541_RS14660 and (HMPREF9541_RS21100 or HMPREF9541_RS08155 or WP_000101376.1) and HMPREF9541_RS03440 and unknown genes and (HMPREF9541_RS17470 or WP_000072050.1) and unknown gene and HMPREF9541_RS00375 and (WP_000059111.1 or HMPREF9541_RS17485) and unknown gene and HMPREF9541_RS13015 and unknown gene and (WP_001281225.1 or HMPREF9541_RS12055) and unknown genes and HMPREF9541_RS00275 and HMPREF9541_RS04995 and HMPREF9541_RS16255 and unknown gene

3. Protein biosynthesis
   => Protein biosynthesis  (cytosol)
   Genes: HMPREF9541_RS21565 and HMPREF9541_RS02735 and HMPREF9541_RS21475 and HMPREF9541_RS21495 and (HMPREF9541_RS17185 or HMPREF9541_RS16795) and HMPREF9541_RS0122305 and HMPREF9541_RS08795 and HMPREF9541_RS19895 and HMPREF9541_RS21540 and HMPREF9541_RS21570 and unknown gene and HMPREF9541_RS21535 and HMPREF9541_RS02730 and HMPREF9541_RS21460 and HMPREF9541_RS21470 and HMPREF9541_RS11110 and HMPREF9541_RS06570 and HMPREF9541_RS21530 and HMPREF9541_RS06575 and HMPREF9541_RS19500 and unknown gene and HMPREF9541_RS13285 and HMPREF9541_RS02745 and (HMPREF9541_RS21910 or HMPREF9541_RS14665) and HMPREF9541_RS03435 and HMPREF9541_RS09195 and HMPREF9541_RS10930 and HMPREF9541_RS17490 and unknown gene and HMPREF9541_RS02010 and HMPREF9541_RS19900 and HMPREF9541_RS17935 and (WP_000004419.1 or HMPREF9541_RS21615) and HMPREF9541_RS14950 and HMPREF9541_RS00835 and HMPREF9541_RS07140 and unknown gene and HMPREF9541_RS03120 and HMPREF9541_RS06510 and HMPREF9541_RS21580 and HMPREF9541_RS11095 and HMPREF9541_RS11795 and HMPREF9541_RS17945 and HMPREF9541_RS12510 and HMPREF9541_RS11100 and HMPREF9541_RS21500 and HMPREF9541_RS13065 and HMPREF9541_RS21450 and HMPREF9541_RS08885 and HMPREF9541_RS01960 and HMPREF9541_RS09005 and HMPREF9541_RS15615 and HMPREF9541_RS21525 and HMPREF9541_RS20115 and HMPREF9541_RS02750 and HMPREF9541_RS13275 and HMPREF9541_RS21490 and HMPREF9541_RS11780 and HMPREF9541_RS17940 and HMPREF9541_RS21550 and HMPREF9541_RS21520 and HMPREF9541_RS21545 and HMPREF9541_RS06515 and HMPREF9541_RS05165 and HMPREF9541_RS21480 and HMPREF9541_RS21465 and HMPREF9541_RS12405 and HMPREF9541_RS15610 and HMPREF9541_RS02740 and HMPREF9541_RS21455 and (HMPREF9541_RS21560 or HMPREF9541_RS21915) and HMPREF9541_RS21485 and HMPREF9541_RS21515 and HMPREF9541_RS21510 and HMPREF9541_RS21505 and HMPREF9541_RS00320 and HMPREF9541_RS12410

4. RNA transcription
   => RNA transcription  (cytosol)
   Genes: HMPREF9541_RS05120 and HMPREF9541_RS13650 and HMPREF9541_RS21575 and HMPREF9541_RS11790 and (HMPREF9541_RS17495 or WP_000239730.1) and (HMPREF9541_RS12490 or WP_001031057.1) and (WP_000437375.1 or HMPREF9541_RS05175) and HMPREF9541_RS17950 and HMPREF9541_RS0124095 and unknown gene and HMPREF9541_RS17955 and unknown genes

Boundary reactions, cytosol, leaves the system: 4-Hydroxy-benzyl alcohol; 5-deoxyribose; 5-Methylthio-D-ribose; S-Adenosyl-4-methylthio-2-oxobutanoate; glycolaldehyde; Hydroquinone; Sodium; Biotin; 5-Deoxyadenosine; glycine betaine; KDO(2)-lipid IV(A) with laurate; [ThiS protein].

Boundary reactions, cytosol, both ways: 4,5-dihydroxy-2,3-pentanedione; Produced biomass; 5,6-Dimethylbenzimidazole; Sulfur; Thiocarboxy-[ThiS protein].

Boundary reactions, extracellular space, both ways: 1,5-Diaminopentane; 1-hydroxy S-ibuprofen; 1-hydroxy S-ibuprofen-glucuronide; 1-OH-midazolam-glucuronide; 1-OH-midazolam; 2-Dehydro-3-deoxy-D-gluconate; 2-Demethylmenaquinone 8; 2-hydroxy-atorvastatin-acid / ortho-hydroxy-atorvastatin acid; 2-hydroxy-atorvastatin-acyl-glucuronide; 2-hydroxy-atorvastatin-lactone / ortho-hydroxy-atorvastatin lactone; 2-hydroxy-atorvastatin-lactone-glucuronide; 2-hydroxy-S-ibuprofen; 2-hydroxy S-ibuprofen-glucuronide; 2-Oxobutanoate; 2-Hydroxycarbamazepine; 2-Hydroxy Carbamazepine Glucuronide; 2-Hydroxymetronidazole; 2-Hydroxymetronidazole Glucuronide; L-dopa; 3-hydroxy S-ibuprofen; 3-hydroxy S-ibuprofen-glucuronide; 3-methoxy-acetaminophen; 3-Hydroxycarbamazepine; 3-Hydroxy Carbamazepine Glucuronide; 3-Hydroxydesloratadine; 3-Hydroxydesloratadine Glucuronide; 3-Hydroxy N-Desethylamiodarone (3-Hydroxy_MDEA) (M8); 3-Hydroxy N-Desethylamiodarone Glucuronide (3-Hydroxy_MDEA_Glc) (M15); 3-Hydroxymorphinan; 3-Hydroxymorphinan O-Glucuronide; 4-Aminobutanoate; 4-Aminobenzoate; 4-Dehydroxytempol; 4-Dehydroxytempol 1-O-Glucuronide; 4-OH-midazolam-glucuronide; (4-hydroxyphenyl)acetaldehyde; 4-Hydroxydiclofenac; 4-Hydroxydiclofenac Glucuronide; 4-Hydroxybenzyl Ketoprofen; 4-Hydroxybenzyl Ketoprofen Glucuronide; 4-Hydroxy Levamisole (M1); 4-Hydroxy Levamisole Glucuronide; 4-Hydroxymethamphetamine; 4-Hydroxymethamphetamine Glucuronide; 4-Hydroxypropanolol; 4-Hydroxypropranolol Glucuronide; 4-Hydroxytriazolam; 4-Hydroxy Triazolam Glucuronide; 4-Hydroxyvoriconazole; 4-Hydroxyvoriconazole Glucuronide; 4-OH-midazolam; 5-Aminosalicylic Acid (Mesalamine); 5-Fluorouracil; 5-Methyltetrahydrofolate; 5-Hydroxy-Sulfapyridine; 5-Hydroxy-Sulfapyridine-O-Glucuronide; 5-hydroxy-fluvastatin; 5-hydroxy-fluvastatin-glucuronide; 6-beta-OH-gliclazide; 6-beta-OH-gliclazide-glucuronide; 6-hydroxy-fluvastatin; 6-hydroxy-fluvastatin-glucuronide; 7-Aminoclonazepam; 7-beta-OH-gliclazide; 7-beta-OH-gliclazide-glucuronide; 7-Dehydrochenodeoxycholate; 3alpha,12alpha-Dihydroxy-7-oxo-5beta-cholanate; 7-hydroxy-Efavirenz; 7-hydroxy-Efavirenz Glucuronide; 8,14-Dihydroxyefavirenz; 8,14-Dihydroxyefavirenz Glucuronide; 8-hydroxy-Efavirenz; 8-hydroxy-Efavirenz Glucuronide; chenodeoxycholate; L-cysteate(1-); N-Hydroxylated Phenacetin; N-Hydroxylated Phenacetin Glucuronide; R-6-Hydroxywarfarin; R-6-Hydroxywarfarin Glucuronate; R-7-Hydroxywarfarin; R-7-Hydroxy Warfarin Glucuronate; R-8-Hydroxywarfarin; R-8-Hydroxywarfarin Glucuronate; S-4-Hydroxywarfarin; S-4-Hydroxywarfarin Glucuronate; S-6-Hydroxywarfarin; S-6-Hydroxywarfarin Glucuronate; Acetate; N-Acetyl-5-Aminosalicylic Acid; Acetyl 4-Aminobenzoylglycine; Acetyl 4-Aminobenzoylglycine Glucuronide; Acetoacetate; Acetaldehyde; N-acetyl-D-glucosamine; N-Acetylisoniazid; acetaminophen/ paracetamol; Acetaminophen Glucuronide; Acetaminophen glucuronide; Adenosine; Adenosylcobalamin; 2-Oxoglutarate; D-alanine; L-alanine; L-alanyl-L-aspartate; L-alanyl-L-glutamine; L-alanyl-L-glutamate; L-alanylglycine; L-alanyl-L-histidine; L-alanyl-L-leucine; L-alanyl-L-threonine; Allantoin; 4-Hydroxyalprazolam; 4-Hydroxyalprazolam Glucuronide; Alpha-Hydroxyalprazolam; Alpha-Hydroxyalprazolam Glucuronide; Desmethylalfentanil (AM14); Desmethylalfentanil Glucuronide (AM14 Glucuronide); AM1c (cyclosporine); AM1c-glucuronide (cyclosporine); N-(4-Hydroxyphenyl)Propanamide (AM5); N-(4-Hydroxyphenyl)Propanamide Glucuronide (AM5 Glucuronide); Desmethylnoralfentanil (AM6); Desmethylnoralfentanil Glucuronide (AM6 Glucuronide); Amiodarone; Carboxylamiodarone (M12); Carboxylamiodarone Glucuronide (M19); Amiodarone Glucuronide (M16); 4-Aminobenzoylglycine; 4-Aminobenzoylglycine Glucuronide; Oxidation Product Of M3 M6; Amantadine M6 Glucuronide; 7-Amino Nitrozepam; L-arabinose; Arbutin; L-arginine; L-asparagine; arsenite; arsenate; L-aspartate; atorvastatin-acid; atorvastatin-acyl-glucuronide / G2; atorvastatin-ether-glucuronide -G1; atorvastatin-lactone; atorvastatin-lactone-ether-glucuronide / G3; (Bis-(P-Hydroxyphenyl)-Pyridyl-2-Methane; Bis-(P-Hydroxy-Phenyl)-Pyridyl-2-Methane Glucuronide; BILR 355; BILR M10; BILR M12; BILR M14.

Boundary reactions, extracellular space, both ways: BILR M15; BILR M16; BILR M7; Bosentan; Bosentan Glucuronide; Biotin; Butyrate; butanesulfonate; benzoate; Benzoic Acid Glucuronide; Benzamide; calcium(2+); S-carboxy ibuprofen; S-carboxy ibuprofen glucuronide; Cob(I)alamin; Cob(II)alamin; Carbamazepine; Carbamazepine Glucuronide; Cadmium; CD6168; CD6168 Glucuronide; L-cysteinylglycine; Chloramphenicol; Chloramphenicol 3-Glucuronide; Choline; Cholate; Citrate; Chloride; Celecoxib; Carboxycelecoxib; Carboxycelecoxib Glucuronide; Celecoxib Glucuronide; Clopidogrel Carboxylic Acid; Clopidogrel Acyl-Beta-D-Glucuronide; Carbon dioxide; Co2+; L-Carnitine; cerivastatin-M1; cerivastatin-M23; cytosine; crotonobetaine; Cu2+; cerivastatin-M1-glucuronide; cerivastatin-M23-glucuronide; Cyanate; Cytidine; Clonazepam; Deaminated Amiodarone (M5); Deaminated Amiodarone Glucuronide (M14); 2-deoxyadenosine; Diclofenac; Diclofenac Acyl Glucuronide; deoxycholic acid; Deoxycytidine; Di-N-Desethylamiodarone (DDEA); Di-N-Desethylamiodarone Glucuronide Conjugate (DDEA_Glc); Desmethylastemizole; Desmethylastemozole Glucuronide; Gemcitabine; 2,2-Difluorodeoxyuridine; glycochenodeoxycholate; Deoxyguanosine; 2,3-dihydroxicinnamic acid; 3-(2,3-Dihydroxyphenyl)propanoate; Digoxin; Digoxin 16-Glucuronide; Deoxyinosine; Deleobuvir; Deleobuvir Glucuronide; Dimethylamine; Dimethyl sulfide; Dimethyl sulfoxide; 5-O-Desmethyl Donepezil; 6-O-Desmethyldonepezil; Donepezil Metabolite M11; Donepezil Metabolite M12; Donepezil Metabolite M13; Donepezil Metabolite M14; Donepezil Metabolite M9; Etravarine Dihydroxylated (M4, M5, M6); Etravarine Dihydroxylated Glucuronide; Dihydroxyvoriconazole; Dihydroxyvoriconazole Glucuronide; Dopamine; 2-deoxy-D-ribose; Deoxyuridine; Dextrorphan; Dextrorphan O-Glucuronide; Efavirenz; Efavirenz Glucuronide; Eltrombopag; Eltrombopag Glucuronide (M2); Eltrombopag M3 (Glucuronide Conjugate); Eltrombopag M4 (Glucuronide Conjugate); Estradiol c; 17beta-estradiol 3-glucosiduronic acid; Estriol c; 16-Glucuronide-estriol; Estrone cytosol; estrone 3-glucosiduronic acid; Ethanolamine; ethanesulfonate; Ethanol; Ezetimibe; Ezetimibe Glucuronide; formaldehyde; 5-Fluorocytosine; Fe2+; Fe3+; Ferrichrome; Folate; Formate; D-Fructose; D-Fructuronate; L-Fucose 1-phosphate; Fumarate; fluvastatin; fluvstatin-glucuronide; des-isopropyl-dihydro-fluvastatin-tetranor; des-isopropyl-dihydro-fluvastatin-tetranor-glucuronide; D-Glucose 6-phosphate; D-Galactose; D-Galactarate; D-Galactonate; galactitol; D-Galacturonate; D-Glucosamine; gamma-butyrobetaine; glycocholate; glucuronide-conjugate of 3-methoxy-acetaminophen; D-glucose; D-gluconate; D-glucarate(2-); D-glucuronate; L-glutamine; Galantamine; Galantamine Glucuronide; L-glutamate; Glycine; Glycyl-L-asparagine; Glycyl-L-aspartate; glycine betaine; Glycerol; Glycerol 3-phosphate; glycolate; Gly-Cys; Glycyl-L-glutamine; Glycyl-L-glutamate; Glycylleucine; Glycyl-L-methionine.

Boundary reactions, extracellular space, both ways: Glycylphenylalanine; Glycylproline; Glycyl-L-tyrosine; Gemfibrozil; Gemfibrozil 1-O-Beta-Glucuronide; Gemfibrozil M1 (4-Ring Hydroxylated Metabolite); Gemfibrozil M2 (Benzyl Alcohol Metabolite); Gemfibrozil M3 (Benzoic Acid Metabolite); M3 Glucuronide; M2 Glucuronide; M1 Glucuronide; Guanosine; glucuronide-thiomethyl-acetaminophen conjugate; proton; Hydrogen; Water; Hexadecanoate (n-C16:0); hexanesulfonate; Hg2+; L-histidine; Hesperetin; Hesperetin 3,7-Diglucuronide; Hesperetin 3-O-Glucuronide (Aglycone Of Hesperidin); Hesperetin 3-O-Sulfate; Hesperetin 3-O-Glucuronide 7-Sulfate; Hesperetin 7-O-Glucuronide (Aglycone Of Hesperidin); Hesperetin 7-O-Sulfate; Hesperetin 7-O-Glucuronide 3-Sulfate; Hypoxanthine; ibuprofen-S; ibuprofen acyl glucuronide; L-Idonate; L-isoleucine; Indomethacin; Indomethacin Glucuronide; indole-3-acetate; Indole; Inosine; Indinavir; Indanyl Glucuronide M1; Isethionic acid; Isoniazid; Isosorbide 5-Mononitrate; Isosorbide 5-Mononitrate 2-Beta-D-Glucuronide; potassium; Ketoprofen (2-(3-Benzoylphenyl)Propionic Acid); Ketoprofen Glucuronide; D-lactate; L-lactate; Lactulose; Lactose; L-leucine; Losartan-E3174/ losartan-M6; Losartan; Losartan-N1-glucuronide; Losartan-M4 (glucuronide derivative); Losartan-N2-glucuronide / Losartan-M7; L-lysine; L-malate; Maltose; Maltohexaose; maltotriose; D-Mannose; D-Mannose 6-phosphate; mannotriose (beta-1,4); Midazolam; Midazolam Glucuronide; Midazolam-Glucuronide; Melibiose; methanol; D-Methionine; L-methionine; L-methionyl-L-alanine; L-methionine-R-sulfoxide; L-Methionine Sulfoxide; magnesium; Misonidazole; Misonidazole Glucuronide; Mn2+; D-Mannitol; 3-(n-Morpholino)Propanesulfonic Acid; Menaquinone 7; Menaquinone 8; Morphine; Morphine 3-Glucuronide; Morphine 6-Glucuronide; methanesulfonate; Metronidazole; Metronidazole Beta-D-Glucuronide; Sodium; Nicotinate; Nicotinamide; Nitrosochloramphenicol; Ammonium; NMN; Nitrite; Nitrate; Nisoldipine (M5); Nisoldipine (M5) Glucuronide; Norverapamil; Norverapamil Glucuronide; Nitrazepam, Benzalin, Neozepam; O2; octadecanoate (n-C18:0); O-Desmethylepigalantamine; O-Desmethylepigalantamine Glucuronide; O-Desmethylgalantamine; O-Desmethylgalantamine Glucuronide; Etravarine Monohydroxylated (M1, M2, M3); Etravarine Monohydroxylated Glucuronide (M7); P-Hydroxyphenobarbital; Phenobarbital O-Glucuronide; Ornithine; oxalate(2-); phenylacetate; Lead; p-Cresol; L-phenylalanine; Protoheme; p-hydroxyphenylpropionic acid; 3-(3-Hydroxyphenyl)Propionate Glucuronide; Phenacetin Glucuronide; hydrogenphosphate; Pimelate; (R)-Pantothenate; Propionate; Diphosphate; Phenylpropanoate; L-proline; Probenecid; Probenecid Acyl Beta-D-Glucuronide; Prontosil; Prontosil Glucuronide; Propranolol; Propranolol Glucuronide; Paroxetine Mi; Paroxetine Mii; Paroxetine Mii Glucuronide; Paroxetine Mi Glucuronide; Putrescine; pitavastatin; pitavastatin-glucuronide; pravastatin; pravastatin glucuronide; Pyridoxamine; Pyridoxal; Pyridoxine; R406; Lactam N-Glucuronide Of R406; R529.

Boundary reactions, extracellular space, both ways: Glucuronide R529; R788 (Fostamatinib); Regorafenib; regorafenib-N-ß-glucuronide; Repaglinide; Repaglinide Acyl-Beta-D-Glucuronide; D-ribose; Riboflavin; L-Rhamnose; SKF 104557 (N-Despropyl Ropinirole); SKF 104557 Carbamyl Glucuronide; SKF 96990; SKF 96990 Glucuronide; Hydroxy Ropinirole; SKF 89124 Glucuronide; rosuvastatin; rosuvastatin-glucuronide; Salicin; Sb-611855 (Intermediate Of M3); Sb_Y (Intermediate Of M4); D-glucitol; SCH 488128; SCH 57871; SCH 57871 Glucuronide; selenate; selenite; D-serine; L-serine; Nw 1689 (N-Dealkylated Safinamide); Nw 1689 Acyl Glucuronide; Sulfathiazole; Sulfathiazole Glucuronide; Siroheme; simvastatin-acyl-glucuronide; 2-Sulfamoylacetylphenol; 2-Sulfamoylacetylphenol Glucuronide; simvastatin dihydroxy acid form; SN-38; SN38 glucuronide; sulfate; Spermidine; Sulfinpyrazone; Sulfinpyrazone Glucuronide; Sulfinpyrazone Sulfone; Sulfinpyrazone Sulfone Glucuronide; Sitagliptin; Sitagliptin M3 (Ether Glucuronide Conjugate Of A Hydroxylated Derivative); Sitagliptin M4 (N-Carbomyl Glucuronide Conjugate); Stachyose; Succinate; Sucrose; sulfoacetate; D-Tagaturonate; N-(2-Methyl-3-Chlorophenyl)-Anthranilic Acid; Taurine; taurocholate; taurochenodeoxycholate; Taurodeoxycholic acid; Troglitazone; Troglitazone Glucuronide; 5,6,7,8-Tetrahydrofolate; Thiamin; L-threonine; thiomethyl-sulphoxide-conjugate-acetaminophen; Thymidine; Tolfenamic Acid; Tolfenamic Acid 1A; Tolfenamic Acid 1B; Tolfenamic Acid 1X; Tolfenamic Acid 2; Tolfenamic Acid 2A; Tolfenamic Acid 3; Tolfenamic Acid 4; N-(2-Hydroxymethyl-3-Chlorophenyl)-Anthranilic Acid; N-(2-Hydroxymethyl-3-Chloro-4-Hydroxyphenyl)-Anthranilic Acid; N-(2-Formyl-3-Chlorophenyl) Anthranilic Acid; N-(2-Methyl-3- Chloro-4-Hydroxyphenyl)-Anthranilic Acid; Tolfenamic Acid M4A; N-(2-Methyl-3-Chloro-5-Hydroxyphenyl)-Anthranilic Acid; Tolfenamic Acid M5A; Tolfenamic Acid M5B; N-(2-Carboxy-3-Chlorophenyl)-Anthranilic Acid; N-(2-Methyl-3-Chloro-4-Metoxyphenyl)-Anthranilic Acid; Telmisartan; Telmisartan Glucuronide; trimethylamine; thiomethyl-conjugate-acetaminophen; Trimethylamine N-oxide; Tolcapone; Tolcapone N-Acetyl Amino Metabolite; Tolcapone N-Acetyl Amino Glucuronide; Tolcapone Amine Derivative; Tolcapone Amine Glucuronide; Tolcapone 3-Beta-D-Glucuronide; Tempol 1-O-Glucuronide And 4-O-Glucoside; Tempol 4-O-Glucoside; Tempol 4-O-Glucuronide; Tempol Hydroxylamine; Trehalose; L-tryptophan; thiomethyl-sulphoxide-acetaminophen-glucuronide; thiosulfate(2-); tetradecanoate (n-C14:0); L-tyrosine; uracil; Uridine; L-valine; Xanthine; xanthosine; aldehydo-D-xylose; Zinc.

Subsystem: Exchange/demand reaction